One subsystem of KBase model GCF_000158275.2, a genome-scale metabolic model of Fusobacterium animalis 7_1: 3 reactions and 2 genes.
The model file names no subsystems; reactions are grouped by the subsystem or pathway that their identifiers have in BiGG, VMH, KEGG or MetaCyc, so a group may be only a fragment of its pathway.

- L-Proline [extracellular space] + Na+ [extracellular space] ⇌ L-Proline [cytosol] + Na+ [cytosol]. Na+/Proline-L symporter, encoded by FSDG_RS11585.
- Phosphate [extracellular space] + 3 Na+ [extracellular space] ⇌ Phosphate [cytosol] + 3 Na+ [cytosol]. phosphate transport in/out via three Na+ symporter (EC 2.A.58.-.-), encoded by FSDG_RS07590.
- Ca2+ [extracellular space] + H+ [cytosol] → Ca2+ [cytosol] + H+ [extracellular space]. calcium transport in/out via proton antiporter (EC 2.A.19.-.-), no gene assigned.

Genes: FSDG_RS11585, FSDG_RS07590

Subsystem: Transport, extracellular